Pathway: Selenocompound metabolism - Sphingobium sp. AntQ-1
KEGG pathway spag00450
Organism: Sphingobium sp. AntQ-1 (Prokaryotes > Bacteria > Alphaproteobacteria > Sphingobium)
Projected from a reference pathway through KEGG orthologs, so not all of it need apply to this organism.
Only part of this genome's gene assignments is listed here.
Class: Metabolism > Metabolism of other amino acids

[Reactions]
- L-Selenocysteine => L-Alanine + Hydrogen selenide. L-Selenocysteine + Reduced acceptor <=> Hydrogen selenide + L-Alanine + Acceptor (R03599, EC 4.4.1.16). Catalysed by cysteine desulfurase / selenocysteine lyase: sufS (sphantq_01656).
- Selenate => Adenylyl selenate. ATP + Selenate <=> Diphosphate + Adenylyl selenate (R04929, EC 2.7.7.4). Catalysed by bifunctional enzyme CysN/CysC: cysNC (sphantq_04121); sulfate adenylyltransferase subunit 2: cysD (sphantq_04122).
- L-Selenocystathionine => Selenohomocysteine. L-Selenocystathionine + H2O <=> Selenohomocysteine + Ammonia + Pyruvate (R04941, EC 4.4.1.13). Catalysed by cysteine-S-conjugate beta-lyase: metC (sphantq_01494).
- Selenohomocysteine => L-Selenomethionine. Selenohomocysteine + 5-Methyltetrahydropteroyltri-L-glutamate <=> L-Selenomethionine + Tetrahydropteroyltri-L-glutamate (R09365, EC 2.1.1.13). Catalysed by 5-methyltetrahydrofolate--homocysteine methyltransferase: metH_1 (sphantq_01240), metH_2 (sphantq_01241).
- L-Selenomethionine => Methaneselenol. L-Selenomethionine + H2O <=> Methaneselenol + Ammonia + 2-Oxobutanoate (R04770, EC 4.4.1.11). Catalysed by methionine-gamma-lyase: mgl (sphantq_02072).
- L-Selenomethionine => Selenomethionyl-tRNA(Met). ATP + L-Selenomethionine + tRNA(Met) <=> AMP + Diphosphate + Selenomethionyl-tRNA(Met) (R04773, EC 6.1.1.10). Catalysed by methionyl-tRNA synthetase: metG (sphantq_03536).
- Selenite => Hydrogen selenide. Hydrogen selenide + 3 NADP+ + 3 H2O <=> Selenite + 3 NADPH + 5 H+ (R03596, EC 1.8.1.9). Catalysed by thioredoxin reductase (NADPH): trxB_1 (sphantq_00815), trxB_2 (sphantq_01705), trxB_3 (sphantq_04240).
- Methylselenic acid => Methaneselenol. 2 NADPH + 2 H+ + Methylselenic acid <=> 2 NADP+ + 2 H2O + Methaneselenol (R09372, EC 1.8.1.9). Catalysed by thioredoxin reductase (NADPH): trxB_1, trxB_2, trxB_3.
